palmitate biosynthesis I (animals and fungi) in an organism or community that the file does not name
Subsystem of esiliculosus (AuReMe/aureme_docker), a genome-scale metabolic model of an organism or community that the file does not name. It holds 7 reactions and 4 genes.
The model file names no subsystems; reactions are grouped by the subsystem or pathway that their identifiers have in BiGG, VMH, KEGG or MetaCyc, so a group may be only a fragment of its pathway.

reaction | equation | compartment | EC | gene rule | PMID
crotonyl-[acyl-carrier protein] reductase (NADP) | NADPH + H+ + a crotonyl-[acp] -> NADP+ + a butyryl-[acp] | cytosol | - | - | -
3-oxo-hexanoyl-[acyl-carrier protein] synthase | malonyl-CoA + a butyryl-[acp] + H+ -> CoA + a 3-oxo-hexanoyl-[acp] + CO2 | cytosol | - | Ec-12_000650 or Ec-27_002090 or Ec-12_000640 or Ec-27_003480 | -
3-oxo-meristoyl-[acyl-carrier protein] synthase | a dodecanoyl-[acp] + malonyl-CoA + H+ -> CoA + a 3-oxo-myristoyl-[acp] + CO2 | cytosol | - | Ec-27_002090 or Ec-12_000650 or Ec-27_003480 or Ec-12_000640 | -
3-oxo-octanoyl-[acyl-carrier protein] synthase | malonyl-CoA + a hexanoyl-[acyl-carrier-protein] + H+ -> CO2 + CoA + a 3-oxo-octanoyl-[acp] | cytosol | - | Ec-12_000650 or Ec-27_002090 or Ec-12_000640 or Ec-27_003480 | -
3-oxo-palmitoyl-[acyl-carrier protein] synthase | malonyl-CoA + a myristoyl-[acp] + H+ -> CO2 + CoA + a 3-oxo-palmitoyl-[acp] | cytosol | - | Ec-12_000650 or Ec-27_002090 or Ec-27_003480 or Ec-12_000640 | -
3-oxo-dodecanoyl-[acyl-carrier protein] synthase | H+ + malonyl-CoA + a decanoyl-[acp] -> CO2 + a 3-oxo-dodecanoyl-[acp] + CoA | cytosol | - | Ec-12_000650 or Ec-27_002090 or Ec-12_000640 or Ec-27_003480 | -
3-oxo-decanoyl-[acyl-carrier protein] synthase | H+ + malonyl-CoA + an octanoyl-[acp] -> CoA + a 3-oxo-decanoyl-[acp] + CO2 | cytosol | - | Ec-12_000650 or Ec-27_002090 or Ec-12_000640 or Ec-27_003480 | -

Genes: Ec-27_002090, Ec-12_000650, Ec-27_003480, Ec-12_000640